1-butanol autotrophic biosynthesis (engineered) in an organism or community that the file does not name
Subsystem of output_orthofinder_from_IAI1 (PaulineGHG/aucomana), a genome-scale metabolic model of an organism or community that the file does not name. It holds 5 reactions and 9 genes.

- 2-phospho-D-glycerate <-> H2O + phosphoenolpyruvate in the cytosol. putative enolase/dehydratase, encoded by (CP000802_1_2914) or (CP000802_1_1646).
- phosphoenolpyruvate + ADP + H+ -> pyruvate + ATP in the cytosol. pyruvate kinase I, encoded by (CP000802_1_1749) or (CP000802_1_1941).
- pyruvate + CoA + NAD+ -> acetyl-CoA + CO2 + NADH in the cytosol. pyruvate dehydrogenase, d, encoded by (CP000802_1_0118) or (CP000802_1_0119).
- 2-phospho-D-glycerate <-> 3-phospho-D-glycerate in the cytosol. phosphoglyceromutase 1, encoded by (CP000802_1_0806) or (CP000802_1_3826).
- 3-phospho-D-glycerate + ATP <-> 3-phospho-D-glyceroyl phosphate + ADP in the cytosol. phosphoglycerate kinase, encoded by CP000802_1_3081.